Path2Models BMID000000142490: Inositol phosphate metabolism
Organism: Escherichia coli O7:K1 str. CE10
5 reactions and 3 genes.
The model assigns no subsystems; reactions are grouped by the KEGG pathway of their KEGG reaction, so a group may be only a fragment of its pathway. Arrows are two-way because the pipeline did not curate directions.

1. D-glyceraldehyde-3-phosphate aldose-ketose-isomerase (MNXR5115_i), EC 5.3.1.1
   glycerone phosphate <-> D-glyceraldehyde 3-phosphate  (intracellular)
   Genes: CE10_4587

2. 1D-myo-Inositol 3-phosphate phosphohydrolase (MNXR3546_i), EC 3.1.3.25
   H2O + 1D-myo-inositol 3-phosphate(2-) <-> myo-inositol + phosphate  (intracellular)
   Genes: CE10_2964

3. 1D-myo-Inositol 4-phosphate phosphohydrolase (MNXR3547_i), EC 3.1.3.25
   H2O + 1D-myo-inositol 4-phosphate(2-) <-> myo-inositol + phosphate  (intracellular)
   Genes: CE10_2964

4. 1D-myo-Inositol 1-phosphate phosphohydrolase (MNXR3542_i), EC 3.1.3.25
   H2O + 1D-myo-inositol 1-phosphate(2-) <-> myo-inositol + phosphate  (intracellular)
   Genes: CE10_2964

5. myo-inositol-hexakisphosphate 4-phosphohydrolase (MNXR6331_i), EC 3.1.3.26, 3.1.3.62
   H2O + 1D-myo-inositol hexakisphosphate <-> 1D-myo-inositol 1,2,3,5,6-pentakisphosphate(10-) + phosphate  (intracellular)
   Genes: CE10_1008